One subsystem of AGORA2 Clostridium jeddahense JCD, a genome-scale metabolic model of Clostridium jeddahense JCD, version 2.01: 9 reactions and 6 genes.

reaction | equation | compartment | EC | gene rule | PMID
NAD Kinase | ATP + Nicotinamide adenine dinucleotide => ADP + proton + Nicotinamide adenine dinucleotide phosphate | cytosol | 2.7.1.23 | TY09_RS02640 | -
NAD kinase (dTTP) | dTTP + Nicotinamide adenine dinucleotide => dTDP + proton + Nicotinamide adenine dinucleotide phosphate | cytosol | 2.7.1.23 | TY09_RS02640 | -
Purine-Nucleoside Phosphorylase | hydrogenphosphate + N-Ribosylnicotinamide <=> proton + Nicotinamide + alpha-D-Ribose 1-phosphate | cytosol | 2.4.2.-, 2.4.2.1 | TY09_RS07760 or TY09_RS01125 | -
nucleotide phosphatase | proton + Nicotinate + alpha-D-Ribose 1-phosphate <=> Nicotinate D-ribonucleoside + hydrogenphosphate | cytosol | 2.4.2.1 | TY09_RS01125 or TY09_RS07760 | -
NAD synthase (nh3) | ATP + Deamino-NAD+ + Ammonium => AMP + proton + Nicotinamide adenine dinucleotide + Diphosphate | cytosol | 6.3.1.5, 6.3.5.1 | TY09_RS06025 | -
NAD Synthase (Glutamine-Hydrolysing) | ATP + Deamino-NAD+ + L-glutamine + Water => AMP + L-glutamate + proton + Nicotinamide adenine dinucleotide + Diphosphate | cytosol | 6.3.5.1 | TY09_RS06025 | -
NAPRTase | proton + Nicotinate + 5-Phospho-alpha-D-ribose 1-diphosphate => Nicotinate D-ribonucleotide + Diphosphate | cytosol | 2.4.2.11 | TY09_RS04090 | -
Nicotinate-Nucleotide Adenylyltransferase | ATP + proton + Nicotinate D-ribonucleotide => Deamino-NAD+ + Diphosphate | cytosol | 2.7.7.1, 2.7.7.18 | TY09_RS03650 | -
Nicotinate-nucleotide dimethylbenzimidazole phosphoribosyltransferase | 5,6-Dimethylbenzimidazole + Nicotinate D-ribonucleotide => N1-(5-Phospho-alpha-D-ribosyl)-5,6-dimethylbenzimidazole + proton + Nicotinate | cytosol | 2.4.2.21 | - | -

Subsystem: NAD metabolism